Reactions with no subsystem in an organism or community that the file does not name (part 1 of 2)
Subsystem of Annotated_Hydrocow_Kbase (AzizBenA/iABA974_SoF1_GEM), a genome-scale metabolic model of an organism or community that the file does not name. It holds 146 reactions and 196 genes.

1. FACOAL160(ISO), EC 6.2.1.3
   ATP + CoA + fa6 → PPi + AMP + fa6coa  (cytosol)
   Genes: Annotated_genome.CDS.2201 and Annotated_genome.CDS.3649 and Annotated_genome.CDS.1641 and Annotated_genome.CDS.2788 and Annotated_genome.CDS.962 and Annotated_genome.CDS.1598 and Annotated_genome.CDS.4324 and Annotated_genome.CDS.4316 and Annotated_genome.CDS.2390 and Annotated_genome.CDS.1459 and Annotated_genome.CDS.4051 and Annotated_genome.CDS.445 and Annotated_genome.CDS.1457 and Annotated_genome.CDS.4284 and Annotated_genome.CDS.4283 and Annotated_genome.CDS.4258 and Annotated_genome.CDS.3488 and Annotated_genome.CDS.1662 and Annotated_genome.CDS.3597
   MetaNetX MNXR134818

2. [Acyl-carrier-protein] acetyltransferase
   CoA + Myristoyl-ACP ⇌ Myristoyl-CoA + ACP  (cytosol)
   Genes: Annotated_genome.CDS.1017
   MetaNetX MNXR123649

3. GramNegativeBiomass
   0.0121667 DNA + 0.544167 Protein + 0.191167 mRNA + 0.00160004 CoA + 0.00160004 ACP + 0.00160004 NAD + 0.00160004 NADP + 0.00160004 K+ + 0.00160004 Mg + 0.00160004 fe3 + 0.00160004 Ca2+ + 0.00160004 Cl- + 0.00160004 Co2+ + 0.00160004 Cu2+ + 0.00160004 FAD + 0.00160004 Fe2+ + 0.00160004 Mn2+ + 0.00160004 Sulfate + 0.00160004 Zn2+ + 0.00160004 Pyridoxal phosphate + 0.00160004 Riboflavin + 0.00160004 S-Adenosyl-L-methionine + 0.00160004 10-Formyltetrahydrofolate + 0.00160004 Tetrahydrofolate + 0.00160004 5-Methyltetrahydrofolate + 0.00160004 GSH + 0.00160004 Heme + 0.00160004 Siroheme + 0.00160004 Spermidine + 0.00160004 Putrescine + 0.00160004 TPP + 0.00160004 Ubiquinone-8 + 0.00160004 2-Demethylmenaquinone 8 + 0.00160004 Menaquinone 8 + 0.00160004 Calomide + 0.0248035 Stearoylcardiolipin (B. subtilis) + 0.0248035 Phosphatidylglycerol dioctadecanoyl + 0.0248035 phosphatidylethanolamine dioctadecanoyl + 0.0320793 Lauroyl-KDO2-lipid IV(A) + 0.0320793 Bactoprenyl diphosphate + 0.0320793 Peptidoglycan polymer (n subunits) + 40 ATP + 40 H2O → 0.00160004 apo-ACP + 39.9984 Phosphate + 0.00160004 Dimethylbenzimidazole + 0.00160004 Cobinamide + 0.0320793 Peptidoglycan polymer (n-1 subunits) + 40 ADP + 40 H+ + Biomass  (cytosol)

4. Peptidoglycan subunit synthesis
   Undecaprenyl-diphospho-N-acetylmuramoyl--N-acetylglucosamine-L-ala-D-glu-meso-2-6-diaminopimeloyl-D-ala-D-ala + Peptidoglycan polymer (n-1 subunits) ⇌ Bactoprenyl diphosphate + Peptidoglycan polymer (n subunits)  (cytosol)
   Genes: Annotated_genome.CDS.986 and Annotated_genome.CDS.3555 and Annotated_genome.CDS.4100 and Annotated_genome.CDS.3805
   MetaNetX MNXR136199

5. rxn12008, EC 2.5.1.-
   Isopentenyldiphosphate + all-trans-Heptaprenyl diphosphate → PPi + H+ + Farnesylfarnesylgeraniol  (cytosol)
   Genes: Annotated_genome.CDS.3534
   KEGG R05611; MetaNetX MNXR109713

6. isohexadecanoyl-phosphatidate cytidylyltransferase, EC 2.7.7.41
   CTP + 1,2-diisohexadecanoyl-sn-glycerol 3-phosphate → PPi + H+ + CDP-1,2-diisohexadecanoylglycerol  (cytosol)
   Genes: Annotated_genome.CDS.3233
   MetaNetX MNXR136221

7. isohexadecanoyl-CDPdiacylglycerol-serine O-phosphatidyltransferase, EC 2.7.8.8
   L-Serine + CDP-1,2-diisohexadecanoylglycerol → CMP + 2 H+ + Diisohexadecanoylphosphatidylserine  (cytosol)
   Genes: Annotated_genome.CDS.3576
   MetaNetX MNXR136227

8. isohexadecanoyl-phosphatidylserine decarboxylase, EC 4.1.1.65
   2 H+ + Diisohexadecanoylphosphatidylserine → CO2 + Diisohexadecanoylphosphatidylethanolamine  (cytosol)
   Genes: Annotated_genome.CDS.3577
   MetaNetX MNXR136233

9. isohexadecanoyl-CDPdiacylglycerol:sn-glycerol-3-phosphate 3-phosphatidyltransferase, EC 2.7.8.5
   Glycerol-3-phosphate + CDP-1,2-diisohexadecanoylglycerol ⇌ CMP + Diisohexadecanoylphosphatidylglycerophosphate  (cytosol)
   Genes: Annotated_genome.CDS.4478
   MetaNetX MNXR136260

10. Gly-Phe aminopeptidase, EC 3.4.11.2
   H2O + Gly-Phe ⇌ Glycine + L-Phenylalanine  (cytosol)
   Genes: Annotated_genome.CDS.4159 or Annotated_genome.CDS.1275 or Annotated_genome.CDS.3788 or Annotated_genome.CDS.9
   MetaNetX MNXR100357

11. aminopeptidase, EC 3.4.13.18
   H2O + L-alanylglycine ⇌ Glycine + L-Alanine  (cytosol)
   Genes: Annotated_genome.CDS.4159 or Annotated_genome.CDS.1275 or Annotated_genome.CDS.3788 or Annotated_genome.CDS.9
   Rhea 36468; MetaNetX MNXR123346

12. Gly-Try aminopeptidase, EC 3.4.11.2
   H2O + Gly-Tyr ⇌ Glycine + L-Tyrosine  (cytosol)
   Genes: Annotated_genome.CDS.4159 or Annotated_genome.CDS.1275 or Annotated_genome.CDS.3788 or Annotated_genome.CDS.9
   MetaNetX MNXR129847

13. aminopeptidase, EC 3.4.13.18
   H2O + Gly-Gln ⇌ Glycine + L-Glutamine  (cytosol)
   Genes: Annotated_genome.CDS.4159 or Annotated_genome.CDS.1275 or Annotated_genome.CDS.3788 or Annotated_genome.CDS.9
   Rhea 37316; MetaNetX MNXR123351

14. Gly-Cys aminopeptidase, EC 3.4.11.2
   H2O + Gly-Cys ⇌ Glycine + L-Cysteine  (cytosol)
   Genes: Annotated_genome.CDS.4159 or Annotated_genome.CDS.1275 or Annotated_genome.CDS.3788 or Annotated_genome.CDS.9
   MetaNetX MNXR137157

15. Protein synthesis (B. subtilis)
   0.388589 L-Glutamate + 27.685 H2O + 35.595 ATP + 0.904338 Glycine + 0.759012 L-Alanine + 0.506271 L-Lysine + 0.356206 L-Aspartate + 0.437557 L-Arginine + 0.388589 L-Glutamine + 0.318295 L-Serine + 0.226677 L-Methionine + 0.0837204 L-Tryptophan + 0.274066 L-Phenylalanine + 0.21404 L-Tyrosine + 0.135058 L-Cysteine + 0.665814 L-Leucine + 0.140587 L-Histidine + 0.326983 L-Proline + 0.356206 L-Asparagine + 0.624744 L-Valine + 0.374372 L-Threonine + 0.428869 L-Isoleucine → Protein + 35.595 ADP + 35.595 Phosphate + 35.595 H+  (cytosol)
   Genes: Annotated_genome.CDS.2858 and Annotated_genome.CDS.2910 and Annotated_genome.CDS.1911 and Annotated_genome.CDS.4412 and Annotated_genome.CDS.241 and Annotated_genome.CDS.3651 and Annotated_genome.CDS.2836 and Annotated_genome.CDS.4303 and Annotated_genome.CDS.1395 and Annotated_genome.CDS.2838 and Annotated_genome.CDS.2841 and Annotated_genome.CDS.3999 and Annotated_genome.CDS.3202 and Annotated_genome.CDS.2830 and Annotated_genome.CDS.2745 and Annotated_genome.CDS.1409 and Annotated_genome.CDS.2851 and Annotated_genome.CDS.2845 and Annotated_genome.CDS.2834 and Annotated_genome.CDS.3238 and Annotated_genome.CDS.2847 and Annotated_genome.CDS.4611 and Annotated_genome.CDS.2064 and Annotated_genome.CDS.3147 and Annotated_genome.CDS.4410 and Annotated_genome.CDS.2849 and Annotated_genome.CDS.3032 and Annotated_genome.CDS.1341 and Annotated_genome.CDS.2859 and Annotated_genome.CDS.2959 and Annotated_genome.CDS.3744 and Annotated_genome.CDS.105 and Annotated_genome.CDS.5 and Annotated_genome.CDS.2852 and Annotated_genome.CDS.2915 and Annotated_genome.CDS.4201 and Annotated_genome.CDS.4304 and Annotated_genome.CDS.479 and Annotated_genome.CDS.100 and Annotated_genome.CDS.2839 and Annotated_genome.CDS.97 and Annotated_genome.CDS.4301 and Annotated_genome.CDS.240 and Annotated_genome.CDS.2846 and Annotated_genome.CDS.263 and Annotated_genome.CDS.103 and Annotated_genome.CDS.2853 and Annotated_genome.CDS.4302 and Annotated_genome.CDS.4068 and Annotated_genome.CDS.182 and Annotated_genome.CDS.2840 and Annotated_genome.CDS.2848 and Annotated_genome.CDS.2906 and Annotated_genome.CDS.2843 and Annotated_genome.CDS.2861 and Annotated_genome.CDS.1259 and Annotated_genome.CDS.2905 and Annotated_genome.CDS.274 and Annotated_genome.CDS.101 and Annotated_genome.CDS.554 and Annotated_genome.CDS.2837 and Annotated_genome.CDS.194 and Annotated_genome.CDS.1889 and Annotated_genome.CDS.3421 and Annotated_genome.CDS.2854 and Annotated_genome.CDS.2835 and Annotated_genome.CDS.3077 and Annotated_genome.CDS.98 and Annotated_genome.CDS.4416 and Annotated_genome.CDS.4409 and Annotated_genome.CDS.2831 and Annotated_genome.CDS.3031 and Annotated_genome.CDS.2842 and Annotated_genome.CDS.2892 and Annotated_genome.CDS.2850 and Annotated_genome.CDS.2844 and Annotated_genome.CDS.1338 and Annotated_genome.CDS.3753 and Annotated_genome.CDS.4145 and Annotated_genome.CDS.1276
   MetaNetX MNXR134852

16. Gly-Leu aminopeptidase, EC 3.4.11.2
   H2O + Gly-Leu ⇌ Glycine + L-Leucine  (cytosol)
   Genes: Annotated_genome.CDS.4159 or Annotated_genome.CDS.1275 or Annotated_genome.CDS.3788 or Annotated_genome.CDS.9
   MetaNetX MNXR100349

17. aminopeptidase, EC 3.4.13.18
   H2O + Gly-Met ⇌ Glycine + L-Methionine  (cytosol)
   Genes: Annotated_genome.CDS.4159 or Annotated_genome.CDS.1275 or Annotated_genome.CDS.3788 or Annotated_genome.CDS.9
   Rhea 37324; MetaNetX MNXR123343

18. methionyl aminopeptidase
   H2O + gly-asn-L ⇌ Glycine + L-Asparagine  (cytosol)
   Genes: Annotated_genome.CDS.4159 or Annotated_genome.CDS.1275 or Annotated_genome.CDS.3788 or Annotated_genome.CDS.9
   MetaNetX MNXR137145

19. methionyl aminopeptidase
   H2O + H+ + met-L-ala-L ⇌ L-Alanine + L-Methionine  (cytosol)
   Genes: Annotated_genome.CDS.4159 or Annotated_genome.CDS.1275 or Annotated_genome.CDS.3788 or Annotated_genome.CDS.9
   MetaNetX MNXR137141

20. methionyl aminopeptidase
   H2O + ala-L-Thr-L ⇌ L-Alanine + L-Threonine  (cytosol)
   Genes: Annotated_genome.CDS.4159 or Annotated_genome.CDS.1275 or Annotated_genome.CDS.3788 or Annotated_genome.CDS.9
   MetaNetX MNXR137144

21. aminopeptidase, EC 3.4.13.18
   H2O + Ala-Gln ⇌ L-Alanine + L-Glutamine  (cytosol)
   Genes: Annotated_genome.CDS.1275 or Annotated_genome.CDS.3788 or Annotated_genome.CDS.9
   Rhea 37276; MetaNetX MNXR123345

22. methionyl aminopeptidase
   H2O + ala-L-glu-L ⇌ L-Glutamate + L-Alanine  (cytosol)
   Genes: Annotated_genome.CDS.4159 or Annotated_genome.CDS.1275 or Annotated_genome.CDS.3788 or Annotated_genome.CDS.9
   MetaNetX MNXR137143

23. 10-Formyltetrahydrofolate:L-glutamate ligase (ADP-forming), EC 6.3.2.12, 6.3.2.17
   ATP + L-Glutamate + 10-Formyltetrahydrofolate → ADP + Phosphate + H+ + 10-Formyl-THF-L-glutamate  (cytosol)
   Genes: Annotated_genome.CDS.4604
   KEGG R01654; MetaNetX MNXR141897, MNXR139056

24. gamma-glutamyltranspeptidase family protein, EC 2.3.2.2
   L-Glutamate + H+ + L-3-Cyanoalanine → H2O + CO2 + gamma-Glutamyl-3-aminopropiononitrile  (cytosol)
   Genes: Annotated_genome.CDS.41 and Annotated_genome.CDS.1201 and Annotated_genome.CDS.4260 and Annotated_genome.CDS.1794
   MetaNetX MNXR105362

25. aminopeptidase, EC 3.4.13.18
   H2O + ala-L-asp-L ⇌ L-Alanine + L-Aspartate  (cytosol)
   Genes: Annotated_genome.CDS.4159 or Annotated_genome.CDS.1275 or Annotated_genome.CDS.3788 or Annotated_genome.CDS.9
   Rhea 37268; MetaNetX MNXR123344

26. aminopeptidase, EC 3.4.13.18
   H2O + Ala-His ⇌ L-Alanine + L-Histidine  (cytosol)
   Genes: Annotated_genome.CDS.4159 or Annotated_genome.CDS.1275 or Annotated_genome.CDS.3788 or Annotated_genome.CDS.9
   Rhea 37284; MetaNetX MNXR123347, MNXR142490

27. 13-methyl-3-oxo-tetra-decanoyl-ACP:NADP+ oxidoreductase, EC 1.1.1.0
   NADPH + H+ + 13-methyl-3-oxo-tetra-decanoyl-ACP ⇌ NADP + 13-methyl-3-hydroxy-tetra-decanoyl-ACP  (cytosol)
   Genes: Annotated_genome.CDS.2407
   MetaNetX MNXR134898

28. 13-methyl-3-hydroxy-tetra-decanoyl-ACP hydro-lyase, EC 4.2.1.0
   13-methyl-3-hydroxy-tetra-decanoyl-ACP ⇌ H2O + 13-methyl-trans-tetra-dec-2-enoyl-ACP  (cytosol)
   Genes: Annotated_genome.CDS.502
   MetaNetX MNXR134899

29. 13-methyl-trans-tetra-dec-2-enoyl-ACP:NAD+ oxidoreductase (A-specific), EC 1.3.1.0
   NADH + H+ + 13-methyl-trans-tetra-dec-2-enoyl-ACP → NAD + 13-methyl-tetra-decanoyl-ACP  (cytosol)
   Genes: Annotated_genome.CDS.500 and Annotated_genome.CDS.3522 and Annotated_genome.CDS.3653
   MetaNetX MNXR134940

30. 8-methyl-3-oxo-nonanoyl-ACP:NADP+ oxidoreductase, EC 1.1.1.0
   NADPH + H+ + 8-methyl-3-oxo-nonanoyl-ACP ⇌ NADP + 8-methyl-3-hydroxy-nonanoyl-ACP  (cytosol)
   Genes: Annotated_genome.CDS.2407
   MetaNetX MNXR134915

31. NAD kinase (dTTP), EC 2.7.1.23
   NAD + TTP → NADP + H+ + dTDP  (cytosol)
   Genes: Annotated_genome.CDS.1956
   MetaNetX MNXR142368

32. methionyl aminopeptidase
   H2O + gly-pro-L → Glycine + L-Proline  (cytosol)
   Genes: Annotated_genome.CDS.4159 or Annotated_genome.CDS.1275 or Annotated_genome.CDS.3788 or Annotated_genome.CDS.9
   MetaNetX MNXR137142

33. proline oxidase, EC 1.5.1.2
   L-Proline + Ubiquinone-8 → H+ + 1-Pyrroline-5-carboxylate + Ubiquinol-8  (cytosol)
   Genes: Annotated_genome.CDS.3336
   MetaNetX MNXR137689

34. (S)-2-methylbutanoyl-CoA:oxygen 2,3-oxidoreductase, EC 1.3.99.2
   O2 + 2 2-Methylbutyryl-CoA → 2 H2O + 2 Tiglyl-CoA  (cytosol)
   Genes: Annotated_genome.CDS.1576 or (Annotated_genome.CDS.1636 and Annotated_genome.CDS.454 and Annotated_genome.CDS.1643 and Annotated_genome.CDS.3581)
   MetaNetX MNXR95309

35. FACOAL150(anteiso), EC 6.2.1.3
   ATP + CoA + fa4 → PPi + AMP + fa4coa  (cytosol)
   Genes: Annotated_genome.CDS.2201 and Annotated_genome.CDS.3649 and Annotated_genome.CDS.1641 and Annotated_genome.CDS.2788 and Annotated_genome.CDS.962 and Annotated_genome.CDS.1598 and Annotated_genome.CDS.4324 and Annotated_genome.CDS.4316 and Annotated_genome.CDS.2390 and Annotated_genome.CDS.1459 and Annotated_genome.CDS.4051 and Annotated_genome.CDS.445 and Annotated_genome.CDS.1457 and Annotated_genome.CDS.4284 and Annotated_genome.CDS.4283 and Annotated_genome.CDS.4258 and Annotated_genome.CDS.3488 and Annotated_genome.CDS.1662 and Annotated_genome.CDS.3597
   MetaNetX MNXR134816

36. isotetradecanoyl-phosphatidate cytidylyltransferase, EC 2.7.7.41
   CTP + 1,2-diisotetradecanoyl-sn-glycerol 3-phosphate → PPi + H+ + CDP-1,2-diisotetradecanoylglycerol  (cytosol)
   Genes: Annotated_genome.CDS.3233
   MetaNetX MNXR136218

37. isotetradecanoyl-CDPdiacylglycerol-serine O-phosphatidyltransferase, EC 2.7.8.8
   L-Serine + CDP-1,2-diisotetradecanoylglycerol → CMP + 2 H+ + Diisotetradecanoylphosphatidylserine  (cytosol)
   Genes: Annotated_genome.CDS.3576
   MetaNetX MNXR136224

38. isotetradecanoyl-phosphatidylserine decarboxylase, EC 4.1.1.65
   2 H+ + Diisotetradecanoylphosphatidylserine → CO2 + Diisotetradecanoylphosphatidylethanolamine  (cytosol)
   Genes: Annotated_genome.CDS.3577
   MetaNetX MNXR136230

39. isotetradecanoyl-CDPdiacylglycerol:sn-glycerol-3-phosphate 3-phosphatidyltransferase, EC 2.7.8.5
   Glycerol-3-phosphate + CDP-1,2-diisotetradecanoylglycerol ⇌ CMP + Diisotetradecanoylphosphatidylglycerophosphate  (cytosol)
   Genes: Annotated_genome.CDS.4478
   MetaNetX MNXR136257

40. 14-methyl-trans-pentadec-2-enoyl-ACP:NAD+ oxidoreductase (A-specific), EC 1.3.1.0
   NADH + H+ + 14-methyl-trans-pentadec-2-enoyl-ACP → NAD + 14-methyl-pentadecanoyl-ACP  (cytosol)
   Genes: Annotated_genome.CDS.500 and Annotated_genome.CDS.3522 and Annotated_genome.CDS.3653
   MetaNetX MNXR134947

41. 4-methyl-3-oxo-pentanoyl-ACP:NADP+ oxidoreductase, EC 1.1.1.0
   NADPH + H+ + 4-methyl-3-oxo-pentanoyl-ACP ⇌ NADP + 4-methyl-3-hydroxy-pentanoyl-ACP  (cytosol)
   Genes: Annotated_genome.CDS.2407
   MetaNetX MNXR134907

42. 10-methyl-3-oxo-undecanoyl-ACP:NADP+ oxidoreductase, EC 1.1.1.0
   NADPH + H+ + 10-methyl-3-oxo-undecanoyl-ACP ⇌ NADP + 10-methyl-3-hydroxy-undecanoyl-ACP  (cytosol)
   Genes: Annotated_genome.CDS.2407
   MetaNetX MNXR134919

43. 5-methyl-3-oxo-hexanoyl-ACP:NADP+ oxidoreductase, EC 1.1.1.0
   NADPH + H+ + 5-methyl-3-oxo-hexanoyl-ACP ⇌ NADP + 5-methyl-3-hydroxy-hexanoyl-ACP  (cytosol)
   Genes: Annotated_genome.CDS.2407
   MetaNetX MNXR134882

44. 5-methyl-3-hydroxy-hexanoyl-ACP hydro-lyase, EC 4.2.1.0
   5-methyl-3-hydroxy-hexanoyl-ACP ⇌ H2O + 5-methyl-trans-hex-2-enoyl-ACP  (cytosol)
   Genes: Annotated_genome.CDS.502 or (Annotated_genome.CDS.3228 and Annotated_genome.CDS.2000)
   MetaNetX MNXR134883

45. 5-methyl-trans-hex-2-enoyl-ACP:NAD+ oxidoreductase (A-specific), EC 1.3.1.0
   NADH + H+ + 5-methyl-trans-hex-2-enoyl-ACP → NAD + 5-methyl-hexanoyl-ACP  (cytosol)
   Genes: Annotated_genome.CDS.500 and Annotated_genome.CDS.3522 and Annotated_genome.CDS.3653
   MetaNetX MNXR134936

46. Acetyl-CoA:carbon-dioxide ligase (ADP-forming), EC 6.4.1.2
   Acetyl-CoA + Carboxybiotin-carboxyl-carrier protein → Malonyl-CoA + Holo-[carboxylase]  (cytosol)
   Genes: Annotated_genome.CDS.4605 and Annotated_genome.CDS.1939 and Annotated_genome.CDS.1632
   Rhea 54731; KEGG R04386; MetaNetX MNXR95220

47. 10-methyl-trans-undec-2-enoyl-ACP:NAD+ oxidoreductase (A-specific), EC 1.3.1.0
   NADH + H+ + 10-methyl-trans-undec-2-enoyl-ACP → NAD + 10-methyl-undecanoyl-ACP  (cytosol)
   Genes: Annotated_genome.CDS.500 and Annotated_genome.CDS.3522 and Annotated_genome.CDS.3653
   MetaNetX MNXR134945

48. 6-methyl-trans-hept-2-enoyl-ACP:NAD+ oxidoreductase (A-specific), EC 1.3.1.0
   NADH + H+ + 6-methyl-trans-hept-2-enoyl-ACP → NAD + 6-methyl-heptanoyl-ACP  (cytosol)
   Genes: Annotated_genome.CDS.500 and Annotated_genome.CDS.3522 and Annotated_genome.CDS.3653
   MetaNetX MNXR134943

49. 7-methyl-3-oxo-octanoyl-ACP:NADP+ oxidoreductase, EC 1.1.1.0
   NADPH + H+ + 7-methyl-3-oxo-octanoyl-ACP ⇌ NADP + 7-methyl-3-hydroxy-octanoyl-ACP  (cytosol)
   Genes: Annotated_genome.CDS.2407
   MetaNetX MNXR134886

50. 7-methyl-3-hydroxy-octanoyl-ACP hydro-lyase, EC 4.2.1.0
   7-methyl-3-hydroxy-octanoyl-ACP ⇌ H2O + 7-methyl-trans-oct-2-enoyl-ACP  (cytosol)
   Genes: Annotated_genome.CDS.502 or (Annotated_genome.CDS.3228 and Annotated_genome.CDS.2000)
   MetaNetX MNXR134887

51. 7-methyl-trans-oct-2-enoyl-ACP:NAD+ oxidoreductase (A-specific), EC 1.3.1.0
   NADH + H+ + 7-methyl-trans-oct-2-enoyl-ACP → NAD + 7-methyl-octanoyl-ACP  (cytosol)
   Genes: Annotated_genome.CDS.500 and Annotated_genome.CDS.3522 and Annotated_genome.CDS.3653
   MetaNetX MNXR134937

52. aldehyde dehydrogenase (aminoacetaldehyde, NAD)
   H2O + NAD + Aminoacetaldehyde → NADH + Glycine + 2 H+  (cytosol)
   Genes: Annotated_genome.CDS.3426 and Annotated_genome.CDS.2113 and Annotated_genome.CDS.3441 and Annotated_genome.CDS.471 and Annotated_genome.CDS.4291 and Annotated_genome.CDS.3579 and Annotated_genome.CDS.2035 and Annotated_genome.CDS.1799
   Rhea 16186; MetaNetX MNXR95752

53. aminopeptidase, EC 3.4.13.18
   H2O + Ala-Leu → L-Alanine + L-Leucine  (cytosol)
   Genes: Annotated_genome.CDS.4159 or Annotated_genome.CDS.1275 or Annotated_genome.CDS.3788 or Annotated_genome.CDS.9
   Rhea 37292; MetaNetX MNXR123348

54. GTP:GTP guanylyltransferase, EC 2.7.7.65
   2 GTP → 2 PPi + 2 H+ + cdiGMP  (cytosol)
   Genes: Annotated_genome.CDS.1493
   Rhea 24901; KEGG R08057; MetaNetX MNXR111638

55. FACOAL170(anteiso), EC 6.2.1.3
   ATP + CoA + fa12 → PPi + AMP + fa12coa  (cytosol)
   Genes: Annotated_genome.CDS.2201 and Annotated_genome.CDS.3649 and Annotated_genome.CDS.1641 and Annotated_genome.CDS.2788 and Annotated_genome.CDS.962 and Annotated_genome.CDS.1598 and Annotated_genome.CDS.4324 and Annotated_genome.CDS.4316 and Annotated_genome.CDS.2390 and Annotated_genome.CDS.1459 and Annotated_genome.CDS.4051 and Annotated_genome.CDS.445 and Annotated_genome.CDS.1457 and Annotated_genome.CDS.4284 and Annotated_genome.CDS.4283 and Annotated_genome.CDS.4258 and Annotated_genome.CDS.3488 and Annotated_genome.CDS.1662 and Annotated_genome.CDS.3597
   MetaNetX MNXR134819

56. 14-methyl-3-oxo-pentadecanoyl-ACP:NADP+ oxidoreductase, EC 1.1.1.0
   NADPH + H+ + 14-methyl-3-oxo-pentadecanoyl-ACP ⇌ NADP + 14-methyl-3-hydroxy-pentadecanoyl-ACP  (cytosol)
   Genes: Annotated_genome.CDS.2407
   MetaNetX MNXR134927

57. dTDP-6-deoxy-L-mannose:NADP+ 4-oxidoreductase, EC 1.1.1.133
   NADP + GDP-L-rhamnose ⇌ NADPH + H+ + GDP-4-oxo-L-rhamnose  (cytosol)
   Genes: Annotated_genome.CDS.2685
   MetaNetX MNXR134473

58. 6-methyl-3-oxo-octanoyl-ACP:NADP+ oxidoreductase, EC 1.1.1.0
   NADPH + H+ + 6-methyl-3-oxo-octanoyl-ACP ⇌ NADP + 6-methyl-3-hydroxy-octanoyl-ACP  (cytosol)
   Genes: Annotated_genome.CDS.2407
   MetaNetX MNXR134861

59. 6-methyl-3-hydroxy-octanoyl-ACP hydro-lyase, EC 4.2.1.0
   6-methyl-3-hydroxy-octanoyl-ACP ⇌ H2O + 6-methyl-trans-oct-2-enoyl-ACP  (cytosol)
   Genes: Annotated_genome.CDS.502
   MetaNetX MNXR134862

60. 6-methyl-trans-oct-2-enoyl-ACP:NAD+ oxidoreductase (A-specific), EC 1.3.1.0
   NADH + H+ + 6-methyl-trans-oct-2-enoyl-ACP → NAD + 6-methyl-octanoyl-ACP  (cytosol)
   Genes: Annotated_genome.CDS.500 and Annotated_genome.CDS.3522 and Annotated_genome.CDS.3653
   MetaNetX MNXR134931

61. anteisopentadecanoyl-phosphatidate cytidylyltransferase, EC 2.7.7.41
   CTP + 1,2-dianteisopentadecanoyl-sn-glycerol 3-phosphate → PPi + H+ + CDP-1,2-dianteisopentadecanoylglycerol  (cytosol)
   Genes: Annotated_genome.CDS.3233
   MetaNetX MNXR136220

62. anteisopentadecanoyl-CDPdiacylglycerol-serine O-phosphatidyltransferase, EC 2.7.8.8
   L-Serine + CDP-1,2-dianteisopentadecanoylglycerol → CMP + 2 H+ + Dianteisopentadecanoylphosphatidylserine  (cytosol)
   Genes: Annotated_genome.CDS.3576
   MetaNetX MNXR136226

63. anteisopentadecanoyl-phosphatidylserine decarboxylase, EC 4.1.1.65
   2 H+ + Dianteisopentadecanoylphosphatidylserine → CO2 + Dianteisopentadecanoylphosphatidylethanolamine  (cytosol)
   Genes: Annotated_genome.CDS.3577
   MetaNetX MNXR136232

64. anteisopentadecanoyl-CDPdiacylglycerol:sn-glycerol-3-phosphate 3-phosphatidyltransferase, EC 2.7.8.5
   Glycerol-3-phosphate + CDP-1,2-dianteisopentadecanoylglycerol ⇌ CMP + Dianteisopentadecanoylphosphatidylglycerophosphate  (cytosol)
   Genes: Annotated_genome.CDS.4478
   MetaNetX MNXR136259

65. 12-methyl-3-oxo-tetra-decanoyl-ACP:NADP+ oxidoreductase, EC 1.1.1.0
   NADPH + H+ + 12-methyl-3-oxo-tetra-decanoyl-ACP ⇌ NADP + 12-methyl-3-hydroxy-tetra-decanoyl-ACP  (cytosol)
   Genes: Annotated_genome.CDS.2407
   MetaNetX MNXR134873

66. 12-methyl-3-hydroxy-tetra-decanoyl-ACP hydro-lyase, EC 4.2.1.0
   12-methyl-3-hydroxy-tetra-decanoyl-ACP ⇌ H2O + 12-methyl-trans-tetra-dec-2-enoyl-ACP  (cytosol)
   Genes: Annotated_genome.CDS.502
   MetaNetX MNXR134874